One subsystem of AGORA2 Bdellovibrio bacteriovorus HD100, a genome-scale metabolic model of Bdellovibrio bacteriovorus HD100, version 2.01: 11 reactions and 9 genes.

reaction | equation | compartment | EC | gene rule | PMID
Deoxyribokinase | ATP + 2-deoxy-D-ribose => 2-deoxy-D-ribose 5-phosphate(2-) + ADP + H+ | cytosol | 2.7.1.15 | BD_RS03370 | -
2-Deoxy-D-ribose-5-phosphate acetaldehyde-lyase | 2-deoxy-D-ribose 5-phosphate(2-) <=> Acetaldehyde + Glyceraldehyde 3-phosphate | cytosol | 4.1.2.4 | deoC [BD_RS17640] | -
Transaldolase | Glyceraldehyde 3-phosphate + Sedoheptulose 7-phosphate <=> D-Erythrose 4-phosphate + D-Fructose 6-phosphate | cytosol | 2.2.1.2 | fsa [BD_RS00230] | -
Sedoheptulose 1,7-bisphosphate D-glyceraldehyde-3-phosphate-lyase | Sedoheptulose 1,7-bisphosphate <=> Dihydroxyacetone phosphate + D-Erythrose 4-phosphate | cytosol | 4.1.2.13 | BD_RS10700 | -
Transketolase | D-Erythrose 4-phosphate + D-xylulose 5-phosphate(2-) <=> D-Fructose 6-phosphate + Glyceraldehyde 3-phosphate | cytosol | 2.2.1.1 | BD_RS15890 | -
Transketolase | alpha-D-Ribose 5-phosphate + D-xylulose 5-phosphate(2-) <=> Glyceraldehyde 3-phosphate + Sedoheptulose 7-phosphate | cytosol | 2.2.1.1 | BD_RS15890 | -
ATPSedoheptulose 7-phosphate 1-phosphotransferase | ATP + Sedoheptulose 7-phosphate => ADP + H+ + Sedoheptulose 1,7-bisphosphate | cytosol | 2.7.1.11 | pfkA [BD_RS15470] | -
Ribokinase | ATP + D-ribose => ADP + H+ + alpha-D-Ribose 5-phosphate | cytosol | 2.7.1.15 | BD_RS03370 | -
Phosphoribosylpyrophosphate Synthetase | ATP + alpha-D-Ribose 5-phosphate <=> AMP + H+ + 5-Phospho-alpha-D-ribose 1-diphosphate | cytosol | 2.7.6.1 | BD_RS12370 | -
Ribose-5-Phosphate Isomerase | alpha-D-Ribose 5-phosphate <=> D-ribulose 5-phosphate(2-) | cytosol | 5.3.1.6 | BD_RS09155 | -
Ribulose 5-Phosphate 3-Epimerase | D-ribulose 5-phosphate(2-) <=> D-xylulose 5-phosphate(2-) | cytosol | 5.1.3.1 | rpe [BD_RS12600] | -

Genes: BD_RS03370, deoC, BD_RS10700, pfkA, BD_RS12370, rpe, BD_RS09155, fsa, BD_RS15890

Subsystem: Pentose phosphate pathway